Glycolysis/gluconeogenesis in Haemophilus influenzae R2846
Subsystem of AGORA2 Haemophilus influenzae R2846, a genome-scale metabolic model of Haemophilus influenzae R2846, version 2.01. It holds 23 reactions and 23 genes.
Reactions are grouped by the subsystem they have in other AGORA2 strains.

- Acetate + ATP + CoA → Acetyl-CoA + AMP + Diphosphate in the cytoplasm. Acetyl Coenzyme A Synthetase (EC 6.2.1.1), encoded by 262727.1.peg.876. Rhea 23179; KEGG R00235; MetaNetX MNXR95413.
- S-Acetyldihydrolipoamide + CoA ⇌ Acetyl-CoA + dihydrolipoamide in the cytoplasm. pyruvate dehydrogenase (dihydrolipoamide) reversible (EC 2.3.1.12), encoded by g.545.peg.1258. MetaNetX MNXR55828.
- dihydrolipoamide + NAD+ → H+ + lipoamide + NADH in the cytoplasm. pyruvate dehydrogenase (dihydrolipoamide dehydrogenase) (EC 1.8.1.4), encoded by g.545.peg.1306 or g.545.peg.1306. MetaNetX MNXR55548.
- D-Glycerate 2-phosphate ⇌ H2O + Phosphoenolpyruvate in the cytoplasm. Enolase (EC 4.2.1.11), encoded by 262727.7.1406_3.peg. Rhea 10167; KEGG R00658; MetaNetX MNXR97932.
- ADP + H+ + Phosphoenolpyruvate → ATP + Pyruvate in the cytoplasm. Pyruvate Kinase (EC 2.7.1.40), encoded by 262727.7.1051_36.peg. Rhea 18160; KEGG R00200; MetaNetX MNXR103371.
- L-lactate + NAD+ ⇌ H+ + NADH + Pyruvate in the cytoplasm. L-Lactate Dehydrogenase (EC 1.1.1.27), encoded by g.545.peg.1400 or g.545.peg.1400. Rhea 23447; KEGG R00703; MetaNetX MNXR101040.
- ATP + D-Fructose 1-phosphate → ADP + D-Fructose 1,6-bisphosphate + H+ in the cytoplasm. fructose-1-phosphate kinase (EC 2.7.1.56), encoded by (g.545.peg.580 and unknown gene) or g.545.peg.775. MetaNetX MNXR2301.
- D-Fructose 1,6-bisphosphate ⇌ Dihydroxyacetone phosphate + Glyceraldehyde 3-phosphate in the cytoplasm. Fructose-Bisphosphate Aldolase (EC 4.1.2.13), encoded by 262727.7.63_5.peg. Rhea 14732; KEGG R01068; MetaNetX MNXR99459.
- Dihydroxyacetone phosphate ⇌ Glyceraldehyde 3-phosphate in the cytoplasm. Triose-Phosphate Isomerase (EC 5.3.1.1), encoded by 262727.7.1677_45.peg. KEGG R01015; MetaNetX MNXR104918.
- Glyceraldehyde 3-phosphate + NAD+ + phosphate ⇌ 3-Phospho-D-glyceroyl phosphate + H+ + NADH in the cytoplasm. Glyceraldehyde-3-Phosphate Dehydrogenase (EC 1.2.1.12, 1.2.1.59), encoded by 262727.7.632_11.peg. Rhea 10303; KEGG R01061; MetaNetX MNXR100040.
- 3-Phospho-D-glyceroyl phosphate ⇌ 2,3-bisphosphonato-D-glycerate(5-) + H+ in the cytoplasm. Diphosphoglyceromutase (EC 5.4.2.4), encoded by g.545.peg.610. MetaNetX MNXR97765.
- 3-Phospho-D-glycerate + ATP ⇌ 3-Phospho-D-glyceroyl phosphate + ADP in the cytoplasm. Phosphoglycerate Kinase (EC 2.7.2.3), encoded by 262727.7.62_30.peg. Rhea 14804; KEGG R01512; MetaNetX MNXR102538.
- D-Fructose 1,6-bisphosphate + H2O → D-Fructose 6-phosphate + phosphate in the cytoplasm. Fructose-Bisphosphatase (EC 3.1.3.11), encoded by 262727.7.1140_8.peg or 262727.7.1704_10.peg. MetaNetX MNXR99465.
- beta-D-glucose 6-phosphate ⇌ D-Fructose 6-phosphate in the cytoplasm. beta-D-Glucose 6-phosphate ketol-isomerase (EC 5.3.1.9), encoded by g.545.peg.656. MetaNetX MNXR82946.
- ATP + D-Fructose 6-phosphate → ADP + D-Fructose 1,6-bisphosphate + H+ in the cytoplasm. Phosphofructokinase (EC 2.7.1.11), encoded by 262727.7.1355_22.peg. MetaNetX MNXR102507.
- D-Glucose 6-phosphate ⇌ D-Fructose 6-phosphate in the cytoplasm. Glucose-6-Phosphate Isomerase (EC 5.3.1.9), encoded by 262727.7.1055_27.peg. MetaNetX MNXR102535.
- beta D-glucose ⇌ D-glucose in the cytoplasm. aldose 1-epimerase (glucose), reversible (EC 5.1.3.3), encoded by g.545.peg.742 or g.545.peg.1484. MetaNetX MNXR93728.
- ATP + D-glucose → ADP + D-Glucose 6-phosphate + H+ in the cytoplasm. Hexokinase (D-Glucose:ATP) (EC 2.7.1.1, 2.7.1.2), no gene assigned. Rhea 17828; KEGG R00299; MetaNetX MNXR100612.
- D-Glucose 6-phosphate ⇌ beta-D-glucose 6-phosphate in the cytoplasm. alpha-D-Glucose 6-phosphate ketol-isomerase (EC 5.3.1.9), encoded by g.545.peg.656. MetaNetX MNXR69084.
- D-Glucose 1-phosphate ⇌ D-Glucose 6-phosphate in the cytoplasm. Phosphoglucomutase (EC 5.4.2.2, 5.4.2.5, 5.4.2.8), no gene assigned. KEGG R08639; MetaNetX MNXR102548.
- ATP + D-Glucose 1-phosphate + H+ → ADP alpha-D-glucoside(2-) + Diphosphate in the cytoplasm. glucose-1-phosphate adenylyltransferase (EC 2.7.7.27), encoded by g.545.peg.1452 and unknown gene. MetaNetX MNXR33815.
- ATP + D-Tagatose 6-phosphate → ADP + H+ + D-Tagatose 1,6-biphosphate in the cytoplasm. Phosphofructokinase (EC 2.7.1.11), encoded by (g.545.peg.580 and unknown gene) or g.545.peg.403 or g.545.peg.775. MetaNetX MNXR4173.
- D-Glycerate 2-phosphate ⇌ 3-Phospho-D-glycerate in the cytoplasm. Phosphoglycerate Mutase (EC 5.4.2.1, 5.4.2.11, 5.4.2.12), encoded by 262727.7.1603_33.peg. Rhea 15904; KEGG R01518; MetaNetX MNXR102547.